AGORA2 Agrobacterium tumefaciens CCNWGS0286: CoA synthesis
Organism: Agrobacterium tumefaciens CCNWGS0286
11 reactions and 10 genes.

- apoprotein + Coenzyme A => acyl carrier protein + proton + adenosine 3,5-bismonophosphate(4-) in the cytosol. acyl-carrier protein synthase (EC 2.7.8.7), encoded by ATCR1_RS23155. MetaNetX MNXR81542.
- 3-methyl-2-oxobutanoate + Water + 5,10-Methylenetetrahydrofolate => 2-Dehydropantoate + 5,6,7,8-Tetrahydrofolate in the cytosol. 3-methyl-2-oxobutanoate hydroxymethyltransferase (EC 2.1.2.11), encoded by 1082932.3.3144.peg. MetaNetX MNXR3626.
- 2-Dehydropantoate + proton + Nicotinamide adenine dinucleotide phosphate - reduced => Nicotinamide adenine dinucleotide phosphate + (R)-Pantoate in the cytosol. 2-dehydropantoate 2-reductase (EC 1.1.1.169), encoded by 1082932.3.1578.peg.
- beta-alanine + ATP + (R)-Pantoate => AMP + proton + (R)-Pantothenate + Diphosphate in the cytosol. pantothenate synthase (EC 6.3.2.1), encoded by 1082932.3.3143.peg. MetaNetX MNXR4088.
- ATP + (R)-Pantothenate => D-4-Phosphopantothenate + ADP + proton in the cytosol. Pantothenate Kinase (EC 2.7.1.33), encoded by 1082932.3.2191_7.peg or 1082932.3.2498_7.peg. Rhea 16376; KEGG R03018; MetaNetX MNXR103050.
- D-4-Phosphopantothenate + ATP + L-cysteine => N-((R)-4-Phosphopantothenoyl)-L-cysteine + AMP + proton + Diphosphate in the cytosol. Phosphopantothenate-Cysteine Ligase (EC 6.3.2.-, 6.3.2.5), encoded by ATCR1_RS04990. Rhea 25159; KEGG R04230; MetaNetX MNXR103120.
- N-((R)-4-Phosphopantothenoyl)-L-cysteine + proton => Carbon dioxide + Pantetheine 4-phosphate in the cytosol. Phosphopantothenoylcysteine Decarboxylase (EC 4.1.1.36), encoded by 1082932.3.1018.peg. Rhea 16796; KEGG R03269; MetaNetX MNXR103098.
- ATP + proton + Pantetheine 4-phosphate => Dephospho-CoA + Diphosphate in the cytosol. Phosphopantetheine Adenylyltransferase (Ec 2.7.7.3), encoded by 1082932.3.604_15.peg. MetaNetX MNXR4514.
- ATP + Dephospho-CoA => ADP + Coenzyme A + proton in the cytosol. Dephospho Coenzyme A Kinase (EC 2.7.1.24), encoded by 1082932.3.2157_12.peg. Rhea 18248; KEGG R00130; MetaNetX MNXR97762.
- ATP + pantetheine <=> ADP + proton + Pantetheine 4-phosphate in the cytosol. ATP:Pantothenate 4-Phosphotransferase (EC 2.7.1.33), encoded by 1082932.3.2191_7.peg or 1082932.3.2498_7.peg. MetaNetX MNXR5843.
- D-4-Phosphopantothenate + CTP + L-cysteine => N-((R)-4-Phosphopantothenoyl)-L-cysteine + CMP + proton + Diphosphate in the cytosol. (R)-4-Phosphopantothenate:L-Cysteine Ligase Ec:6.3.2.5, encoded by 1082932.3.1018.peg. MetaNetX MNXR4400.